Cardiolipin Biosynthesis CL(8:0/16:0/i-16:0/a-25:0) (SMP0314266)

Organism: Mus musculus
Category: Metabolite Pathway / Metabolic

Summary
Cardiolipin (CL) is an important component of the inner mitochondrial membrane where it constitutes about 20% of the total lipid composition. It is essential for the optimal function of numerous enzymes that are involved in mitochondrial energy metabolism (Wikipedia). Cardiolipin biosynthesis occurs mainly in the mitochondria, but there also exists an alternative synthesis route for CDP-diacylglycerol that takes place in the endoplasmic reticulum. This second route may supplement this pathway. All membrane-localized enzymes are coloured dark green in the image. First, dihydroxyacetone phosphate (or glycerone phosphate) from glycolysis is used by the cytosolic enzyme glycerol-3-phosphate dehydrogenase [NAD(+)] to synthesize sn-glycerol 3-phosphate. Second, the mitochondrial outer membrane enzyme glycerol-3-phosphate acyltransferase esterifies an acyl-group to the sn-1 position of sn-glycerol 3-phosphate to form 1-acyl-sn-glycerol 3-phosphate (lysophosphatidic acid or LPA). Third, the enzyme 1-acyl-sn-glycerol-3-phosphate acyltransferase converts LPA into phosphatidic acid (PA or 1,2-diacyl-sn-glycerol 3-phosphate) by esterifying an acyl-group to the sn-2 position of the glycerol backbone. PA is then transferred to the inner mitochondrial membrane to continue cardiolipin synthesis. Fourth, magnesium-dependent phosphatidate cytidylyltransferase catalyzes the conversion of PA into CDP-diacylglycerol. Fifth, CDP-diacylglycerol--glycerol-3-phosphate 3-phosphatidyltransferase synthesizes phosphatidylglycerophosphate (PGP). Sixth, phosphatidylglycerophosphatase and protein-tyrosine phosphatase dephosphorylates PGP to form phosphatidylglycerol (PG). Last, cardiolipin synthase catalyzes the synthesis of cardiolipin by transferring a phosphatidyl group from a second CDP-diacylglycerol to PG. It requires a divalent metal cation cofactor.

References
PMID 3027100, PMID 3755721, PMID 3015943, PMID 1721057, PMID 16682971, PMID 16141072